CoA synthesis in Sarcina nov ERR1022316
Subsystem of AGORA2 Sarcina nov ERR1022316, a genome-scale metabolic model of Sarcina nov ERR1022316, version 2.01. It holds 10 reactions and 8 genes.

- apoprotein + CoA -> acyl carrier protein + H+ + adenosine 3,5-bismonophosphate(4-) in the cytosol. acyl-carrier protein synthase (EC 2.7.8.7), encoded by ERR1022316.contigs.RAST.CDS.3172.
- 3-methyl-2-oxobutanoate + H2O + 5,10-Methylenetetrahydrofolate -> 2-Dehydropantoate + 5,6,7,8-Tetrahydrofolate in the cytosol. 3-methyl-2-oxobutanoate hydroxymethyltransferase (EC 2.1.2.11), encoded by ERR1022316.contigs.RAST.CDS.867.
- 2-Dehydropantoate + H+ + NADPH <-> NADP+ + (R)-Pantoate in the cytosol. 2 dehydropantoate 2 reductase (EC 1.1.1.169), encoded by ERR1022316.contigs.RAST.CDS.1605.
- beta-alanine + ATP + (R)-Pantoate -> AMP + H+ + (R)-Pantothenate + Diphosphate in the cytosol. pantothenate synthase (EC 6.3.2.1), encoded by ERR1022316.contigs.RAST.CDS.866.
- ATP + (R)-Pantothenate -> D-4-Phosphopantothenate + ADP + H+ in the cytosol. Pantothenate Kinase (EC 2.7.1.33), encoded by ERR1022316.contigs.RAST.CDS.1291.
- D-4-Phosphopantothenate + ATP + L-cysteine -> N-((R)-4-Phosphopantothenoyl)-L-cysteine + AMP + H+ + Diphosphate in the cytosol. Phosphopantothenate-Cysteine Ligase (EC 6.3.2.-, 6.3.2.5), encoded by ERR1022316.contigs.RAST.CDS.3612.
- N-((R)-4-Phosphopantothenoyl)-L-cysteine + H+ -> CO2 + Pantetheine 4-phosphate in the cytosol. Phosphopantothenoylcysteine Decarboxylase (EC 4.1.1.36), encoded by ERR1022316.contigs.RAST.CDS.3612 and ERR1022316.contigs.RAST.CDS.3612.
- ATP + H+ + Pantetheine 4-phosphate -> Dephospho-CoA + Diphosphate in the cytosol. Phosphopantetheine Adenylyltransferase (Ec 2.7.7.3), encoded by ERR1022316.contigs.RAST.CDS.3595.
- ATP + Dephospho-CoA -> ADP + CoA + H+ in the cytosol. Dephospho Coenzyme A Kinase (EC 2.7.1.24), encoded by ERR1022316.contigs.RAST.CDS.2166.
- D-4-Phosphopantothenate + CTP + L-cysteine -> N-((R)-4-Phosphopantothenoyl)-L-cysteine + CMP + H+ + Diphosphate in the cytosol. (R)-4-Phosphopantothenate:L-Cysteine Ligase Ec:6.3.2.5, encoded by ERR1022316.contigs.RAST.CDS.3612.

Genes: ERR1022316.contigs.RAST.CDS.3172, ERR1022316.contigs.RAST.CDS.2166, ERR1022316.contigs.RAST.CDS.1605, ERR1022316.contigs.RAST.CDS.867, ERR1022316.contigs.RAST.CDS.866, ERR1022316.contigs.RAST.CDS.1291, ERR1022316.contigs.RAST.CDS.3612, ERR1022316.contigs.RAST.CDS.3595